bin53.mdl (vicru93/Community-scale-metabolic-modelling-in-AD): Valine, leucine and isoleucine degradation
Organism: an organism or community that the file does not name
6 reactions and 5 genes.
The model file names no subsystems; reactions are grouped by the subsystem or pathway that their identifiers have in BiGG, VMH, KEGG or MetaCyc, so a group may be only a fragment of its pathway.

reaction | equation | compartment | EC | gene rule | PMID
rxn01355_c0: Propanoyl-CoA:carbon-dioxide ligase (ADP-forming) | ATP + Propionyl-CoA + H2CO3 → ADP + Phosphate + H+ + D-methylmalonyl-CoA | cytosol | 6.4.1.3 | bin53.fa_assembly.RAST.CDS.1506 | -
rxn02933_c0: (2S,3S)-3-hydroxy-2-methylbutanoyl-CoA:NAD+ oxidoreductase | NAD + 2-methyl-3-hydroxy-butyryl-CoA ⇌ NADH + H+ + 2-Methylacetoacetyl-CoA | cytosol | 1.1.1.178, 1.1.1.35 | bin53.fa_assembly.RAST.CDS.956 | -
rxn00676_c0: acetyl-CoA:propanoyl-CoA 2-C-acetyltransferase | Acetyl-CoA + Propionyl-CoA ⇌ CoA + 2-Methylacetoacetyl-CoA | cytosol | 2.3.1.9, 2.3.1.16 | bin53.fa_assembly.RAST.CDS.1644 | -
rxn01575_c0: L-Isoleucine:2-oxoglutarate aminotransferase | 2-Oxoglutarate + L-Isoleucine ⇌ L-Glutamate + 3MOP | cytosol | 2.6.1.42 | bin53.fa_assembly.RAST.CDS.1222_mRNA and bin53.fa_assembly.RAST.CDS.1222 | -
rxn00903_c0: L-Valine:2-oxoglutarate aminotransferase | 2-Oxoglutarate + L-Valine ⇌ L-Glutamate + 3-Methyl-2-oxobutanoate | cytosol | 2.6.1.42, 2.6.1.6 | bin53.fa_assembly.RAST.CDS.1222_mRNA and bin53.fa_assembly.RAST.CDS.1222 | -
rxn00806_c0: L-Leucine:2-oxoglutarate aminotransferase | 2-Oxoglutarate + L-Leucine ⇌ L-Glutamate + 4MOP | cytosol | 2.6.1.67, 2.6.1.42, 2.6.1.6 | bin53.fa_assembly.RAST.CDS.1222_mRNA and bin53.fa_assembly.RAST.CDS.1222 | -